D-Glutamine and D-glutamate metabolism in Clostridiales bacterium 41 21 two genomes (metagenomic species pangenome msp_0835)
Subsystem of Gut microbiome atlas model msp_0835, a genome-scale metabolic model of Clostridiales bacterium 41 21 two genomes (metagenomic species pangenome msp_0835). It holds 3 reactions.
The model file names no subsystems; reactions are grouped by the subsystem or pathway that their identifiers have in BiGG, VMH, KEGG or MetaCyc, so a group may be only a fragment of its pathway.

- L-Glutamate <=> D-Glutamate in the cytosol. L-Glutamate racemase (EC 5.1.1.3), no gene assigned.
- ATP + D-Glutamate + UDP-N-acetylmuramoyl-L-alanine => ADP + Phosphate + H+ + UDP-N-acetylmuramoyl-L-alanyl-D-glutamate in the cytosol. UDP-N-acetylmuramoyl-L-alanine:D-glutamate ligase(ADP-forming) (EC 6.3.2.9), no gene assigned.
- ATP + L-Alanine + UDP-MurNAc => ADP + Phosphate + H+ + UDP-N-acetylmuramoyl-L-alanine in the cytosol. UDP-N-acetylmuramate:L-alanine ligase (ADP-forming) (EC 6.3.2.8), no gene assigned.